A KEGG organism pathway
Organism: Streptococcus pneumoniae TCH8431/19A (serotype 19A) (Prokaryotes > Bacteria > Bacilli > Streptococcus)
Derived from the reference map by orthology, which does not show that the pathway is active here.
Only part of this genome's gene assignments is listed here.

[Reaction sequence 1 (genes listed for only part of it)]
Step 1: L-Aspartate => Iminoaspartate. Reaction R00481 or R07410 or R07407.
Step 2: Iminoaspartate => Quinolinate. Reaction R04292.
Step 3: Quinolinate => Nicotinate D-ribonucleotide. Nicotinate D-ribonucleotide + Diphosphate + CO2 <=> Quinolinate + 5-Phospho-alpha-D-ribose 1-diphosphate (R03348, EC 2.4.2.19). Catalysed by nicotinate-nucleotide pyrophosphorylase (carboxylating): nadC (HMPREF0837_10012).
Step 4: Nicotinate D-ribonucleotide <=> Deamino-NAD+. ATP + Nicotinate D-ribonucleotide <=> Diphosphate + Deamino-NAD+ (R03005, EC 2.7.7.18). Catalysed by nicotinate-nucleotide adenylyltransferase: nadD (HMPREF0837_11990).
Step 5: Deamino-NAD+ => NAD+. ATP + Deamino-NAD+ + Ammonia <=> AMP + Diphosphate + NAD+ (R00189, EC 6.3.1.5). Catalysed by NAD+ synthase: nadE (HMPREF0837_11125).

[Further reactions]
Nicotinate D-ribonucleotide <=> Nicotinate. Nicotinate D-ribonucleotide + Diphosphate + ADP + Orthophosphate <=> Nicotinate + 5-Phospho-alpha-D-ribose 1-diphosphate + ATP + H2O + H+ (R01724, EC 6.3.4.21). Catalysed by nicotinate phosphoribosyltransferase: pncB (HMPREF0837_11124).
Nicotinate D-ribonucleoside <=> Nicotinate. Nicotinate D-ribonucleoside + Orthophosphate <=> Nicotinate + alpha-D-Ribose 1-phosphate + H+ (R02295, EC 2.4.2.1). Catalysed by purine-nucleoside phosphorylase: HMPREF0837_11662; purine-nucleoside phosphorylase: deoD (HMPREF0837_11657).
Nicotinamide D-ribonucleotide <=> NAD+. ATP + Nicotinamide D-ribonucleotide <=> Diphosphate + NAD+ (R00137, EC 2.7.7.18). Catalysed by nicotinate-nucleotide adenylyltransferase: nadD.
NAD+ => NADP+. ATP + NAD+ <=> ADP + NADP+ (R00104, EC 2.7.1.23). Catalysed by NAD+ kinase: HMPREF0837_11385.
Nicotinamide-beta-riboside <=> Nicotinamide. Nicotinamide-beta-riboside + Orthophosphate <=> Nicotinamide + alpha-D-Ribose 1-phosphate (R02294, EC 2.4.2.1). Catalysed by purine-nucleoside phosphorylase: HMPREF0837_11662; purine-nucleoside phosphorylase: deoD.

This pathway is Nicotinate and nicotinamide metabolism - Streptococcus pneumoniae TCH8431/19A (serotype 19A).
KEGG pathway snc00760
Class: Metabolism > Metabolism of cofactors and vitamins
